One subsystem of SRR9220559.asm1 (Gibbons-Lab/2021_microbiome_course_data), a genome-scale metabolic model of an organism or community that the file does not name: 23 reactions and 27 genes.
The model file names no subsystems; reactions are grouped by the subsystem or pathway that their identifiers have in BiGG, VMH, KEGG or MetaCyc, so a group may be only a fragment of its pathway.

reaction | equation | compartment | EC | gene rule | PMID
GABA transport via ABC system  periplasm | 4-Aminobutanoate [periplasm] + ATP [cytosol] + H2O [cytosol] → 4-Aminobutanoate [cytosol] + ADP [cytosol] + H+ [cytosol] + Phosphate [cytosol] | several | - | k141_229_83 and k141_38_53 and k141_62_2 | -
L Alaninylglutamate  LalaLglu  transport via ABC system  periplasm | L-alanine-L-glutamate [periplasm] + ATP [cytosol] + H2O [cytosol] → L-alanine-L-glutamate [cytosol] + ADP [cytosol] + H+ [cytosol] + Phosphate [cytosol] | several | - | k141_156_52 and k141_156_53 and k141_156_54 and k141_156_55 and k141_156_56 | -
L Alaninylhistidine  Ala His  transport via ABC system  periplasm | L alaninylhistidine [periplasm] + ATP [cytosol] + H2O [cytosol] → ADP [cytosol] + L alaninylhistidine [cytosol] + H+ [cytosol] + Phosphate [cytosol] | several | - | k141_156_52 and k141_156_53 and k141_156_54 and k141_156_55 and k141_156_56 | -
L Alaninylleucine  Ala Leu  transport via ABC system  periplasm | L alaninylleucine [periplasm] + ATP [cytosol] + H2O [cytosol] → ADP [cytosol] + L alaninylleucine [cytosol] + H+ [cytosol] + Phosphate [cytosol] | several | - | k141_156_52 and k141_156_53 and k141_156_54 and k141_156_55 and k141_156_56 | -
L Alaninylthreonine  Ala thr  transport via ABC system  periplasm | L alaninylthreonine [periplasm] + ATP [cytosol] + H2O [cytosol] → ADP [cytosol] + L alaninylthreonine [cytosol] + H+ [cytosol] + Phosphate [cytosol] | several | - | k141_156_52 and k141_156_53 and k141_156_54 and k141_156_55 and k141_156_56 | -
L Alaninyltryptophan  Ala Trp  transport via ABC system  periplasm | L alaninyltryptophan [periplasm] + ATP [cytosol] + H2O [cytosol] → ADP [cytosol] + L alaninyltryptophan [cytosol] + H+ [cytosol] + Phosphate [cytosol] | several | - | k141_156_52 and k141_156_53 and k141_156_54 and k141_156_55 and k141_156_56 | -
Carnosine transport via ABC system  periplasm | ATP [cytosol] + L-Carnosine [periplasm] + H2O [cytosol] → ADP [cytosol] + L-Carnosine [cytosol] + H+ [cytosol] + Phosphate [cytosol] | several | - | k141_156_52 and k141_156_53 and k141_156_54 and k141_156_55 and k141_156_56 | -
D Ornithine transport via ABC system  periplasm | ATP [cytosol] + H2O [cytosol] + D-Ornithine [periplasm] → ADP [cytosol] + H+ [cytosol] + D-Ornithine [cytosol] + Phosphate [cytosol] | several | - | k141_38_48 and k141_49_37 and k141_49_38 and k141_49_39 | -
D valine transport via ABC system  periplasm | ATP [cytosol] + H2O [cytosol] + D Valine [periplasm] → ADP [cytosol] + H+ [cytosol] + Phosphate [cytosol] + D Valine [cytosol] | several | - | k141_17_25 and k141_17_26 and k141_17_27 and k141_17_28 and k141_17_31 | -
L Glycinylglutamine  Gly Gln  transport via ABC system  periplasm | ATP [cytosol] + L glycinylglutamine [periplasm] + H2O [cytosol] → ADP [cytosol] + L glycinylglutamine [cytosol] + H+ [cytosol] + Phosphate [cytosol] | several | - | k141_156_52 and k141_156_53 and k141_156_54 and k141_156_55 and k141_156_56 | -
L Glycinylglutamate  Gly Glu  transport via ABC system  periplasm | ATP [cytosol] + L glycinylglutamate [periplasm] + H2O [cytosol] → ADP [cytosol] + L glycinylglutamate [cytosol] + H+ [cytosol] + Phosphate [cytosol] | several | - | k141_156_52 and k141_156_53 and k141_156_54 and k141_156_55 and k141_156_56 | -
L Glycinilglycine  Gly Gly  transport via ABC system  periplasm | ATP [cytosol] + Glycylglycine [periplasm] + H2O [cytosol] → ADP [cytosol] + Glycylglycine [cytosol] + H+ [cytosol] + Phosphate [cytosol] | several | - | k141_156_52 and k141_156_53 and k141_156_54 and k141_156_55 and k141_156_56 | -
L Glycinylmethionine  Gly Met  transport via ABC system  periplasm | ATP [cytosol] + L Glycinylmethionine [periplasm] + H2O [cytosol] → ADP [cytosol] + L Glycinylmethionine [cytosol] + H+ [cytosol] + Phosphate [cytosol] | several | - | k141_156_52 and k141_156_53 and k141_156_54 and k141_156_55 and k141_156_56 | -
L Glycinilphenylalanin  Gly Phe  transport via ABC system  periplasm | ATP [cytosol] + Glycylphenylalanine [periplasm] + H2O [cytosol] → ADP [cytosol] + Glycylphenylalanine [cytosol] + H+ [cytosol] + Phosphate [cytosol] | several | - | k141_156_52 and k141_156_53 and k141_156_54 and k141_156_55 and k141_156_56 | -
L Glycinylserine  Gly Ser  transport via ABC system  periplasm | ATP [cytosol] + L glycinylserine [periplasm] + H2O [cytosol] → ADP [cytosol] + L glycinylserine [cytosol] + H+ [cytosol] + Phosphate [cytosol] | several | - | k141_156_52 and k141_156_53 and k141_156_54 and k141_156_55 and k141_156_56 | -
L Histidinylglycine  His Gly  transport via ABC system  periplasm | ATP [cytosol] + H2O [cytosol] + L histidinylglycine [periplasm] → ADP [cytosol] + H+ [cytosol] + L histidinylglycine [cytosol] + Phosphate [cytosol] | several | - | k141_156_52 and k141_156_53 and k141_156_54 and k141_156_55 and k141_156_56 | -
L Histidinylhistidine  His His  transport via ABC system  periplasm | ATP [cytosol] + H2O [cytosol] + L histidinylhistidine [periplasm] → ADP [cytosol] + H+ [cytosol] + L histidinylhistidine [cytosol] + Phosphate [cytosol] | several | - | k141_156_52 and k141_156_53 and k141_156_54 and k141_156_55 and k141_156_56 | -
L leucylleucine  leuleu  transport via ABC system  periplasm | ATP [cytosol] + H2O [cytosol] + Leucylleucine [periplasm] → ADP [cytosol] + H+ [cytosol] + Leucylleucine [cytosol] + Phosphate [cytosol] | several | - | k141_156_52 and k141_156_53 and k141_156_54 and k141_156_55 and k141_156_56 | -
Phenylacetaldehyde transport via ABC system  periplasm | ATP [cytosol] + H2O [cytosol] + Phenylacetaldehyde [periplasm] → ADP [cytosol] + H+ [cytosol] + Phenylacetaldehyde [cytosol] + Phosphate [cytosol] | several | - | k141_18_6 | -
Phenyl ethylamine transport via ABC system  periplasm | ATP [cytosol] + H2O [cytosol] + Phenethylamine [periplasm] → ADP [cytosol] + H+ [cytosol] + Phenethylamine [cytosol] + Phosphate [cytosol] | several | - | k141_18_6 | -
Siroheme transport via ABC system  periplasm to cytosol | ATP [cytosol] + H2O [cytosol] + Siroheme [periplasm] → ADP [cytosol] + H+ [cytosol] + Phosphate [cytosol] + Siroheme [cytosol] | several | - | k141_128_38 and k141_128_40 and k141_206_5 | -
Urea transport via ABC system (periplasm) | ATP [cytosol] + H2O [cytosol] + Urea [periplasm] → ADP [cytosol] + H+ [cytosol] + Phosphate [cytosol] + Urea [cytosol] | several | - | k141_17_25 and k141_17_26 and k141_17_28 | -
Pentanesulfonate transport via ABC system  periplasm | ATP [cytosol] + H2O [cytosol] + Pentanesulfonate [periplasm] → ADP [cytosol] + H+ [cytosol] + Pentanesulfonate [cytosol] + Phosphate [cytosol] | several | - | (k141_18_25 and k141_18_26 and k141_18_28) or (k141_78_5 and k141_78_6 and k141_78_8) | -

Genes: k141_229_83, k141_38_53, k141_62_2, k141_156_52, k141_156_53, k141_156_54, k141_156_55, k141_156_56, k141_38_48, k141_49_37, k141_49_38, k141_49_39, k141_17_25, k141_17_26, k141_17_27, k141_17_28, k141_17_31, k141_18_6, k141_128_38, k141_128_40, k141_206_5, k141_18_25, k141_18_26, k141_18_28, k141_78_5, k141_78_6, k141_78_8

Subsystem: Transport, ABC system